# Fructose and mannose metabolism - Xanthomonas sp. CFBP 8443
KEGG pathway xaf00051
Organism: Xanthomonas sp. CFBP 8443 (Prokaryotes > Bacteria > other Gammaproteobacteria > Xanthomonas)
Derived from the reference map by orthology, which does not show that the pathway is active here.
Only part of this genome's gene assignments is listed here.
Class: Metabolism > Carbohydrate metabolism

Reactions
* D-Mannose 6-phosphate <=> D-Mannose 1-phosphate (R01818, EC 5.4.2.8). Catalysed by phosphomannomutase / phosphoglucomutase: NUG20_19605.
* GDP-mannose => GDP-4-dehydro-6-deoxy-D-mannose. GDP-mannose <=> GDP-4-dehydro-6-deoxy-D-mannose + H2O (R00888, EC 4.2.1.47). Catalysed by GDPmannose 4,6-dehydratase: gmd (NUG20_03975).
* D-Fructose 1,6-bisphosphate => D-Fructose 6-phosphate. D-Fructose 1,6-bisphosphate + H2O <=> D-Fructose 6-phosphate + Orthophosphate (R00762, EC 3.1.3.11). Catalysed by fructose-1,6-bisphosphatase I: NUG20_00130.
* D-Glyceraldehyde 3-phosphate <=> Glycerone phosphate (R01015, EC 5.3.1.1). Catalysed by triosephosphate isomerase (TIM): tpiA (NUG20_08190).
* D-Fructose 1-phosphate => D-Fructose 1,6-bisphosphate. ATP + D-Fructose 1-phosphate <=> ADP + D-Fructose 1,6-bisphosphate (R13203, EC 2.7.1.56). Catalysed by 1-phosphofructokinase: pfkB (NUG20_09285).
* D-Allose 6-phosphate <=> D-Allulose 6-phosphate (R09030, EC 5.3.1.6). Catalysed by ribose 5-phosphate isomerase B: NUG20_21630.

Modules complete in this genome
* GDP-Man biosynthesis, Fru-6P => GDP-Man (M01000)
* GDP-6-deoxy-Tal biosynthesis, GDP-Man => GDP-6-deoxy-Tal (M01019)
